One subsystem of bin39.fa_assembly.RAST.mdl (vicru93/Community-scale-metabolic-modelling-in-AD), a genome-scale metabolic model of an organism or community that the file does not name: 11 reactions and 18 genes.
The model file names no subsystems; reactions are grouped by the subsystem or pathway that their identifiers have in BiGG, VMH, KEGG or MetaCyc, so a group may be only a fragment of its pathway.

- H2O [cytosol] + ATP [cytosol] + Cd2+ [cytosol] => ADP [cytosol] + Phosphate [cytosol] + H+ [cytosol] + Cd2+ [extracellular space]. Cadmium-translocating P-type ATPase (EC 3.6.3.46, 3.6.3.3), encoded by bin39.fa_assembly.RAST.CDS.301 and bin39.fa_assembly.RAST.CDS.2731.
- H2O [cytosol] + ATP [cytosol] + Ni2+ [extracellular space] => ADP [cytosol] + Phosphate [cytosol] + H+ [cytosol] + Ni2+ [cytosol]. nickel transport via ABC system (EC 3.6.3.24), encoded by bin39.fa_assembly.RAST.CDS.2321 and bin39.fa_assembly.RAST.CDS.2322 and bin39.fa_assembly.RAST.CDS.2322_mRNA and bin39.fa_assembly.RAST.CDS.2321_mRNA and bin39.fa_assembly.RAST.CDS.204 and bin39.fa_assembly.RAST.CDS.204_mRNA.
- Phosphate [cytosol] + H+ [cytosol] => Phosphate [extracellular space] + H+ [extracellular space]. Inorganic phosphate transporter (EC 2.A.20.-.-), encoded by bin39.fa_assembly.RAST.CDS.727 and bin39.fa_assembly.RAST.CDS.727_mRNA and bin39.fa_assembly.RAST.CDS.2405_mRNA and bin39.fa_assembly.RAST.CDS.2405.
- Co2+ [cytosol] <=> Co2+ [extracellular space]. cobalt (Co+2) transport via diffusion (extracellular to periplasm), encoded by bin39.fa_assembly.RAST.CDS.1807_mRNA and bin39.fa_assembly.RAST.CDS.1807.
- H2O [cytosol] + ATP [cytosol] + Hg2+ [cytosol] => ADP [cytosol] + Phosphate [cytosol] + H+ [cytosol] + Hg2+ [extracellular space]. Mercury (Hg+2) ABC transporter (periplasm), encoded by bin39.fa_assembly.RAST.CDS.301 and bin39.fa_assembly.RAST.CDS.2731.
- H2O [cytosol] + ATP [cytosol] + fe3 [extracellular space] => ADP [cytosol] + Phosphate [cytosol] + H+ [cytosol] + fe3 [cytosol]. ATP phosphohydrolase (ferric-ion-transporting) (EC 3.6.3.30), no gene assigned.
- O2 [extracellular space] => O2 [cytosol]. O2 transport via diffusion, no gene assigned.
- Enterobactin + fe3 <=> Fe-enterochlin in the extracellular space. enterobactin Fe(III) binding (spontaneous), no gene assigned.
- H+ [cytosol] + 2 Cl- [extracellular space] => H+ [extracellular space] + 2 Cl- [cytosol]. Chloride/proton antiport, no gene assigned.
- H2O [cytosol] + ATP [cytosol] + Zn2+ [extracellular space] => ADP [cytosol] + Phosphate [cytosol] + Zn2+ [cytosol] + H+ [cytosol]. zinc transport via ABC system (EC 3.A.1.15.-, 7.2.2.s), encoded by bin39.fa_assembly.RAST.CDS.1482 and bin39.fa_assembly.RAST.CDS.1482_mRNA.
- H2O [cytosol] + ATP [cytosol] + Zn2+ [cytosol] <=> ADP [cytosol] + Phosphate [cytosol] + Zn2+ [extracellular space] + H+ [cytosol]. Zn2+-exporting ATPase (EC 3.6.3.5), encoded by bin39.fa_assembly.RAST.CDS.2342 and bin39.fa_assembly.RAST.CDS.2342_mRNA.

Subsystem: Inorganic Ion Transport and Metabolism